Arnold2014_fum2_Cold_Loopless_tpt1 (HAHerrmann/FluxSamplingCol0Fum2): maintenance
Organism: Arabidopsis thaliana
3 reactions.

- H2O, water + Adenosine triphosphate -> H+, proton + Adenosine diphosphate + Orthophosphate in the cytosol. Maintenance, no gene assigned. Closed in the default model.
- Adenosine triphosphate + H2O, water -> H+, proton + Orthophosphate + Adenosine diphosphate in the chloroplast. Maintenance, no gene assigned. Closed in the default model.
- Adenosine triphosphate + H2O, water -> Orthophosphate + Adenosine diphosphate + H+, proton in the mitochondrion. Maintenance, no gene assigned. Closed in the default model.